Genome-scale model of Yarrowia lipolytica W29 (yhong075-sketch/iyali26_gem): Inositol phosphate metabolism
Organism: Yarrowia lipolytica
68 reactions and 33 genes.

1. 4PP-IP5 depyrophosphorylation to IP6 (R53), EC 3.6.1.52, 2.7.4.24
   H2O + 4-diphospho-1D-myo-inositol pentakisphosphate <-> phosphate + myo-inositol hexakisphosphate  (cytoplasm)
   Genes: YALI1_B17927g or COBRAProtein53

2. 5-diphosphoinositol-1,2,3,4,6-pentakisphosphate synthase (R63), EC 2.7.4.21, 2.7.-.-
   myo-inositol hexakisphosphate + ATP -> 13 H+_p+1 + ADP + 5-diphospho-1D-myo-inositol pentakisphosphate  (cytoplasm)
   Genes: YALI1_F18897g

3. 5-diphosphoinositol-1,2,3,4,6-pentakisphosphate diphosphohydrolase (R62), EC 3.6.1.52
   H2O + 5-diphospho-1D-myo-inositol pentakisphosphate + 13 H+_p+1 -> phosphate + myo-inositol hexakisphosphate  (cytoplasm)
   Genes: COBRAProtein53

4. 5PP-IP5 pyrophosphorylation to 4,5-PP2-IP4 (R68), EC 2.7.4.24
   13 H+_p+1 + phosphate + 5-diphospho-1D-myo-inositol pentakisphosphate <-> H2O + 4,5-bis(diphospho)-1D-myo-inositol tetrakisphosphate  (cytoplasm)
   Genes: YALI1_B17927g

5. 5PP-IP5 pyrophosphorylation to 5,6-PP2-IP4 (R69), EC 2.7.4.24
   13 H+_p+1 + phosphate + 5-diphospho-1D-myo-inositol pentakisphosphate <-> H2O + 5,6-bis(diphospho)-1D-myo-inositol tetrakisphosphate  (cytoplasm)
   Genes: YALI1_B17927g

6. diphosphoinositol-1,3,4,6-tetrakisphosphate diphosphohydrolase (R284)
   3 H2O + 5,6-bis(diphospho)-1D-myo-inositol tetrakisphosphate -> 6 H+_p+1 + 3 phosphate + myo-inositol 1,3,4,5,6-pentakisphosphate  (cytoplasm)
   Genes: COBRAProtein53

7. diphosphoinositol-1,3,4,6-tetrakisphosphate synthase (R285), EC 2.7.1.158, 2.7.-.-
   5 H+_p+1 + 2 phosphate + ATP + myo-inositol 1,3,4,5,6-pentakisphosphate -> 2 H2O + ADP + 5,6-bis(diphospho)-1D-myo-inositol tetrakisphosphate  (cytoplasm)
   Genes: YALI1_F18897g

8. myo-inositol 1-phosphatase (R558), EC 3.1.3.25
   H2O + 1D-myo-inositol 1-phosphate + 2 H+_p+1 -> phosphate + myo-inositol  (cytoplasm)
   Genes: YALI1_D05440g

9. 4PP-IP5 pyrophosphorylation to 4,5-PP2-IP4 (R54), EC 2.7.-.-
   4-diphospho-1D-myo-inositol pentakisphosphate + ATP -> 4,5-bis(diphospho)-1D-myo-inositol tetrakisphosphate + ADP  (cytoplasm)
   Genes: YALI1_F18897g

10. 6PP-IP5 depyrophosphorylation to IP6 (R72), EC 3.6.1.52, 2.7.4.24
   H2O + 6-diphospho-1D-myo-inositol pentakisphosphate -> phosphate + myo-inositol hexakisphosphate  (cytoplasm)
   Genes: YALI1_B17927g or COBRAProtein53

11. 6PP-IP5 pyrophosphorylation to 5,6-PP2-IP4 (R73), EC 2.7.-.-
   ATP + 6-diphospho-1D-myo-inositol pentakisphosphate -> ADP + 5,6-bis(diphospho)-1D-myo-inositol tetrakisphosphate  (cytoplasm)
   Genes: YALI1_F18897g

12. myo-inositol-1-phosphate synthase (R559), EC 5.5.1.4
   D-glucose 6-phosphate -> 1D-myo-inositol 1-phosphate + 2 H+_p+1  (cytoplasm)
   Genes: YALI1_B05798g

13. phosphatidylinositol 3-kinase (R665), EC 2.7.1.137
   ATP + 1-phosphatidyl-1D-myo-inositol -> 1-phosphatidyl-1D-myo-inositol 3-phosphate + ADP + H+_p+1  (vacuolar membrane)
   Genes: YALI1_F13097g or COBRAProtein584

14. 1-phosphatidylinositol-3-phosphate 5-kinase (R7), EC 2.7.1.150
   1-phosphatidyl-1D-myo-inositol 3-phosphate + ATP -> 1-phosphatidyl-1D-myo-inositol 3,5-bisphosphate + ADP + H+_p+1  (vacuolar membrane)
   Genes: YALI1_E34425g

15. PI 3,5-P2 phosphatase (R1757)
   1-phosphatidyl-1D-myo-inositol 3,5-bisphosphate + H2O -> 1-phosphatidyl-1D-myo-inositol 3-phosphate + phosphate  (vacuolar membrane)
   Genes: YALI1_E39248g and YALI1_B29562g

16. phosphatidylinositol 4-kinase (R1716), EC 2.7.1.67
   ATP + 1-phosphatidyl-1D-myo-inositol -> ADP + H+_p+1 + 1-phosphatidyl-1D-myo-inositol 4-phosphate  (vacuolar membrane)
   Genes: COBRAProtein899

17. lysoPI acyltransferase, ER membrane (R1719)
   acyl-CoA + sn-2-acyl-1-lysophosphatidylinositol <-> CoA + 1-phosphatidyl-1D-myo-inositol  (endosomal membrane)
   Genes: YALI1_F04157g

18. PI 4,5-P2 phospholipase C (R1740), EC 3.1.4.11
   H2O + 1-phosphatidyl-1D-myo-inositol 4,5-bisphosphate -> H+_p+1 + diglyceride + 1D-myo-inositol 1,4,5-trisphosphate  (cytoplasm)
   Genes: YALI1_C05570g

19. PI 3-P phosphatase (R1746)
   H2O + 1-phosphatidyl-1D-myo-inositol 3-phosphate -> phosphate + 1-phosphatidyl-1D-myo-inositol  (endosomal membrane)
   Genes: YALI1_D07665g

20. PI 3-P phosphatase (R1747)
   H2O + 1-phosphatidyl-1D-myo-inositol 3-phosphate -> phosphate + 1-phosphatidyl-1D-myo-inositol  (Golgi membrane)
   Genes: YALI1_D07665g

21. inositolphosphotransferase (R1815), EC 4.6.1.13
   mannosylinositol phosphorylceramide A (C24) [Golgi apparatus] + 1-phosphatidyl-1D-myo-inositol [Golgi membrane] -> inositol phosphomannosylinositol phosphoceramide A (C24) [Golgi apparatus] + diglyceride [Golgi membrane]
   Genes: YALI1_E19647g Closed in the default model.

22. inositolphosphotransferase (R1816), EC 4.6.1.13
   mannosylinositol phosphorylceramide A (C26) [Golgi apparatus] + 1-phosphatidyl-1D-myo-inositol [Golgi membrane] -> inositol phosphomannosylinositol phosphoceramide A (C26) [Golgi apparatus] + diglyceride [Golgi membrane]
   Genes: YALI1_E19647g Closed in the default model.

23. inositolphosphotransferase (R1817), EC 4.6.1.13
   mannosylinositol phosphorylceramide B' (C24) [Golgi apparatus] + 1-phosphatidyl-1D-myo-inositol [Golgi membrane] -> inositol phosphomannosylinositol phosphoceramide B' (C24) [Golgi apparatus] + diglyceride [Golgi membrane]
   Genes: YALI1_E19647g Closed in the default model.

24. Reaction (R2048)
   mannosylinositol phosphorylceramide B' (C24) + 1D-myo-inositol 1-phosphate + 2 H+_p+1 <-> inositol phosphomannosylinositol phosphoceramide B' (C24) + H2O  (Golgi apparatus)
   Genes: COBRAProtein990

25. inositolphosphotransferase (R1818), EC 4.6.1.13
   mannosylinositol phosphorylceramide B' (C26) [Golgi apparatus] + 1-phosphatidyl-1D-myo-inositol [Golgi membrane] -> inositol phosphomannosylinositol phosphoceramide B' (C26) [Golgi apparatus] + diglyceride [Golgi membrane]
   Genes: YALI1_E19647g Closed in the default model.

26. inositolphosphotransferase (R1819), EC 4.6.1.13
   mannosylinositol phosphorylceramide B (C24) [Golgi apparatus] + 1-phosphatidyl-1D-myo-inositol [Golgi membrane] -> inositol phosphomannosylinositol phosphoceramide B (C24) [Golgi apparatus] + diglyceride [Golgi membrane]
   Genes: YALI1_E19647g Closed in the default model.

27. inositolphosphotransferase (R1820), EC 4.6.1.13
   mannosylinositol phosphorylceramide B (C26) [Golgi apparatus] + 1-phosphatidyl-1D-myo-inositol [Golgi membrane] -> inositol phosphomannosylinositol phosphoceramide B (C26) [Golgi apparatus] + diglyceride [Golgi membrane]
   Genes: YALI1_E19647g Closed in the default model.

28. inositolphosphotransferase (R1821), EC 4.6.1.13
   mannosylinositol phosphorylceramide C (C24) [Golgi apparatus] + 1-phosphatidyl-1D-myo-inositol [Golgi membrane] -> inositol phosphomannosylinositol phosphoceramide C (C24) [Golgi apparatus] + diglyceride [Golgi membrane]
   Genes: YALI1_E19647g Closed in the default model.

29. inositolphosphotransferase (R1822), EC 4.6.1.13
   mannosylinositol phosphorylceramide C (C26) [Golgi apparatus] + 1-phosphatidyl-1D-myo-inositol [Golgi membrane] -> inositol phosphomannosylinositol phosphoceramide C (C26) [Golgi apparatus] + diglyceride [Golgi membrane]
   Genes: YALI1_E19647g Closed in the default model.

30. inositolphosphotransferase (R1823), EC 4.6.1.13
   mannosylinositol phosphorylceramide D (C24) [Golgi apparatus] + 1-phosphatidyl-1D-myo-inositol [Golgi membrane] -> inositol phosphomannosylinositol phosphoceramide D (C24) [Golgi apparatus] + diglyceride [Golgi membrane]
   Genes: YALI1_E19647g Closed in the default model.

31. inositolphosphotransferase (R1824), EC 4.6.1.13
   mannosylinositol phosphorylceramide D (C26) [Golgi apparatus] + 1-phosphatidyl-1D-myo-inositol [Golgi membrane] -> inositol phosphomannosylinositol phosphoceramide D (C26) [Golgi apparatus] + diglyceride [Golgi membrane]
   Genes: YALI1_E19647g Closed in the default model.

32. IPC synthase (R1825), EC 4.6.1.13
   ceramide-2'-(C24) [Golgi apparatus] + 1-phosphatidyl-1D-myo-inositol [Golgi membrane] -> diglyceride [Golgi membrane] + inositol-P-ceramide B'-(C24) [Golgi apparatus]
   Genes: YALI1_E19647g Closed in the default model.

33. IPC synthase (R1826), EC 4.6.1.13
   ceramide-2'-(C26) [Golgi apparatus] + 1-phosphatidyl-1D-myo-inositol [Golgi membrane] -> diglyceride [Golgi membrane] + inositol-P-ceramide B'-(C26) [Golgi apparatus]
   Genes: YALI1_E19647g Closed in the default model.

34. IPC synthase (R1827), EC 4.6.1.13
   ceramide-3-(C24) [Golgi apparatus] + 1-phosphatidyl-1D-myo-inositol [Golgi membrane] -> diglyceride [Golgi membrane] + inositol-P-ceramide C-(C24) [Golgi apparatus]
   Genes: YALI1_E19647g Closed in the default model.

35. IPC synthase (R1828), EC 4.6.1.13
   ceramide-3-(C26) [Golgi apparatus] + 1-phosphatidyl-1D-myo-inositol [Golgi membrane] -> diglyceride [Golgi membrane] + inositol-P-ceramide C-(C26) [Golgi apparatus]
   Genes: YALI1_E19647g Closed in the default model.

36. IPC synthase (R1829), EC 4.6.1.13
   ceramide-1-(C24) [Golgi apparatus] + 1-phosphatidyl-1D-myo-inositol [Golgi membrane] -> diglyceride [Golgi membrane] + inositol-P-ceramide A-(C24) [Golgi apparatus]
   Genes: YALI1_E19647g Closed in the default model.

37. IPC synthase (R1830), EC 4.6.1.13
   ceramide-1-(C26) [Golgi apparatus] + 1-phosphatidyl-1D-myo-inositol [Golgi membrane] -> diglyceride [Golgi membrane] + inositol-P-ceramide A-(C26) [Golgi apparatus]
   Genes: YALI1_E19647g Closed in the default model.

38. IPC synthase (R1831), EC 4.6.1.13
   ceramide-2-(C24) [Golgi apparatus] + 1-phosphatidyl-1D-myo-inositol [Golgi membrane] -> diglyceride [Golgi membrane] + inositol-P-ceramide B-(C24) [Golgi apparatus]
   Genes: YALI1_E19647g Closed in the default model.

39. IPC synthase (R1832), EC 4.6.1.13
   ceramide-2-(C26) [Golgi apparatus] + 1-phosphatidyl-1D-myo-inositol [Golgi membrane] -> diglyceride [Golgi membrane] + inositol-P-ceramide B-(C26) [Golgi apparatus]
   Genes: YALI1_E19647g Closed in the default model.

40. IPC synthase (R1833), EC 4.6.1.13
   ceramide-4-(C24) [Golgi apparatus] + 1-phosphatidyl-1D-myo-inositol [Golgi membrane] -> diglyceride [Golgi membrane] + inositol-P-ceramide D-(C24) [Golgi apparatus]
   Genes: YALI1_E19647g Closed in the default model.

41. IPC synthase (R1834), EC 4.6.1.13
   ceramide-4-(C26) [Golgi apparatus] + 1-phosphatidyl-1D-myo-inositol [Golgi membrane] -> diglyceride [Golgi membrane] + inositol-P-ceramide D-(C26) [Golgi apparatus]
   Genes: YALI1_E19647g Closed in the default model.

42. phosphatidylinositol 4-kinase (R1837), EC 2.7.1.67
   ATP + 1-phosphatidyl-1D-myo-inositol -> H+_p+1 + ADP + 1-phosphatidyl-1D-myo-inositol 4-phosphate  (Golgi membrane)
   Genes: YALI1_B03719g or YALI1_E18242g

43. PI 4-P phosphatase (R1751)
   H2O + 1-phosphatidyl-1D-myo-inositol 4-phosphate -> phosphate + 1-phosphatidyl-1D-myo-inositol  (Golgi membrane)
   Genes: YALI1_D07665g

44. PI 3,5-P2 phosphatase (R1753), EC 3.1.3.36
   H2O + 1-phosphatidyl-1D-myo-inositol 3,5-bisphosphate -> phosphate + 1-phosphatidyl-1D-myo-inositol 3-phosphate  (cytoplasm)
   Genes: YALI1_D08205g

45. PI 3-P phosphatase (R1745), EC 3.1.3.36
   H2O + 1-phosphatidyl-1D-myo-inositol 3-phosphate -> phosphate + 1-phosphatidyl-1D-myo-inositol  (cytoplasm)
   Genes: YALI1_D08205g or COBRAProtein918

46. 1-Phosphatidyl-D-myo-inositol inositolphosphohydrolase (R2171), EC 4.6.1.13, 3.1.4.11, 3.1.4.3
   100 H2O + 1-phosphatidyl-1D-myo-inositol -> 100 H+_p+1 + 100 1D-myo-inositol 1-phosphate + 1,2-Diacyl-sn-glycerol  (cytoplasm)
   Genes: YALI1_D13510g

47. PI 4,5-P2 phosphatase (R1755), EC 3.1.3.36
   H2O + 1-phosphatidyl-1D-myo-inositol 4,5-bisphosphate -> phosphate + 1-phosphatidyl-1D-myo-inositol 4-phosphate  (cytoplasm)
   Genes: YALI1_D08205g

48. PI 4-P phosphatase (R1749), EC 3.1.3.36
   H2O + 1-phosphatidyl-1D-myo-inositol 4-phosphate -> phosphate + 1-phosphatidyl-1D-myo-inositol  (cytoplasm)
   Genes: YALI1_D08205g

49. PI 4,5-P2 phosphatase (R1756)
   H2O + 1-phosphatidyl-1D-myo-inositol 4,5-bisphosphate -> phosphate + 1-phosphatidyl-1D-myo-inositol 4-phosphate  (endosomal membrane)
   Genes: YALI1_F16045g

50. PI 4-P phosphatase (R1750)
   H2O + 1-phosphatidyl-1D-myo-inositol 4-phosphate -> phosphate + 1-phosphatidyl-1D-myo-inositol  (endosomal membrane)
   Genes: YALI1_D07665g

51. phosphatidylinositol 4-kinase (R1838), EC 2.7.1.67
   ATP + 1-phosphatidyl-1D-myo-inositol -> H+_p+1 + ADP + 1-phosphatidyl-1D-myo-inositol 4-phosphate  (nucleus)
   Genes: YALI1_B03719g

52. phosphatidylinositol-4-phosphate 5-kinase (R1840), EC 2.7.1.68
   ATP + 1-phosphatidyl-1D-myo-inositol 4-phosphate -> H+_p+1 + ADP + 1-phosphatidyl-1D-myo-inositol 4,5-bisphosphate  (nucleus)
   Genes: YALI1_F30903g

53. PI 4,5-P2 phospholipase C (R1741), EC 3.1.4.11
   H2O + 1-phosphatidyl-1D-myo-inositol 4,5-bisphosphate -> H+_p+1 + 1D-myo-inositol 1,4,5-trisphosphate + diglyceride  (nucleus)
   Genes: YALI1_C05570g

54. inositol-1,3,4,5,6-pentakisphosphate 2-kinase (R422), EC 2.7.1.158
   ATP + H+_p+1 + myo-inositol 1,3,4,5,6-pentakisphosphate -> ADP + myo-inositol hexakisphosphate  (nucleus)
   Genes: COBRAProtein446

55. inositol-1,3,4,5-triphosphate 6-kinase, nucleus (R423), EC 2.7.-.-
   ATP + H+_p+1 + 1D-myo-inositol 1,3,4,5-tetrakisphosphate -> myo-inositol 1,3,4,5,6-pentakisphosphate + ADP  (nucleus)
   Genes: YALI1_B14978g

56. inositol-1,4,5,6- tetrakisphosphate 3-kinase, nucleus (R424), EC 2.7.1.151, 2.7.-.-
   ATP + H+_p+1 + 1D-myo-inositol 1,4,5,6-tetrakisphosphate -> myo-inositol 1,3,4,5,6-pentakisphosphate + ADP  (nucleus)
   Genes: YALI1_B14978g

57. inositol-1,4,5-triphosphate 6-kinase, nucleus (R425), EC 2.7.1.151, 2.7.-.-
   ATP + 1D-myo-inositol 1,4,5-trisphosphate -> 8 H+_p+1 + ADP + 1D-myo-inositol 1,4,5,6-tetrakisphosphate  (nucleus)
   Genes: YALI1_B14978g

58. inositol-1,4,5-trisphosphate 3-kinase, nucleus (R426), EC 2.7.1.127, 2.7.-.-
   ATP + 1D-myo-inositol 1,4,5-trisphosphate -> 8 H+_p+1 + ADP + 1D-myo-inositol 1,3,4,5-tetrakisphosphate  (nucleus)
   Genes: YALI1_B14978g

59. Reaction (R2045), EC 3.1.1.5
   sn-glycero-3-phosphocholine + fatty acid -> 1-acylglycerophosphocholine  (extracellular)
   Genes: YALI1_F25649g or YALI1_F18979g or YALI1_E19263g or YALI1_D10495g or COBRAProtein910

60. Reaction (R2046)
   GDP-alpha-D-mannose + inositol-P-ceramide B' (C24) <-> mannosylinositol phosphorylceramide B' (C24)  (Golgi apparatus)
   Genes: COBRAProtein989

61. 1-phosphatidylinositol-3-phosphate 5-kinase (R8), EC 2.7.1.150, 2.7.1.68
   1-phosphatidyl-1D-myo-inositol 3-phosphate + ATP -> 1-phosphatidyl-1D-myo-inositol 3,5-bisphosphate + ADP + H+_p+1  (endosome)
   Genes: YALI1_F30903g

62. PI 3,5-P2 phosphatase (R1752), EC 3.1.3.36
   1-phosphatidyl-1D-myo-inositol 3,5-bisphosphate + H2O -> 1-phosphatidyl-1D-myo-inositol 3-phosphate + phosphate  (endosome)
   Genes: YALI1_D08205g

63. PI 3-P phosphatase (R1744), EC 3.1.3.36
   1-phosphatidyl-1D-myo-inositol 3-phosphate + H2O -> phosphate + 1-phosphatidyl-1D-myo-inositol  (endosome)
   Genes: YALI1_D08205g

64. phosphatidylinositol 4-kinase (R1717), EC 2.7.1.67
   ATP + 1-phosphatidyl-1D-myo-inositol -> ADP + H+_p+1 + 1-phosphatidyl-1D-myo-inositol 4-phosphate  (endosome)
   Genes: YALI1_E33150g or COBRAProtein899

65. phosphatidylinositol-4-phosphate 5-kinase (R1718), EC 2.7.1.68
   ATP + 1-phosphatidyl-1D-myo-inositol 4-phosphate -> ADP + H+_p+1 + 1-phosphatidyl-1D-myo-inositol 4,5-bisphosphate  (endosome)
   Genes: YALI1_F30903g

66. PI 4,5-P2 phosphatase (R1754), EC 3.1.3.36
   H2O + 1-phosphatidyl-1D-myo-inositol 4,5-bisphosphate -> phosphate + 1-phosphatidyl-1D-myo-inositol 4-phosphate  (endosome)
   Genes: YALI1_D08205g

67. PI 4-P phosphatase (R1748), EC 3.1.3.36
   H2O + 1-phosphatidyl-1D-myo-inositol 4-phosphate -> phosphate + 1-phosphatidyl-1D-myo-inositol  (endosome)
   Genes: YALI1_D08205g

68. PI phospholipase B (R1738), EC 3.1.1.5
   H2O + 1-phosphatidyl-1D-myo-inositol -> H+_p+1 + fatty acid + 1-acylglycerophosphoinositol  (endosome)
   Genes: YALI1_E19263g or YALI1_D10495g or COBRAProtein910 or COBRAProtein913